One subsystem of Path2Models BMID000000142001, a genome-scale metabolic model of Vulcanisaeta moutnovskia (strain 768-28): 1 reaction and 2 genes.
The model assigns no subsystems; reactions are grouped by the KEGG pathway of their KEGG reaction, so a group may be only a fragment of its pathway. Arrows are two-way because the pipeline did not curate directions.

1. (1S,2R)-1-C-(indol-3-yl)glycerol 3-phosphate D-glyceraldehyde-3-phosphate-lyase, EC 4.1.2.8, 4.2.1.20
   indole + D-glyceraldehyde 3-phosphate <=> (1S,2R)-1-C-(indol-3-yl)glycerol 3-phosphate(2-)  (intracellular)
   Genes: trpA or MetaCyc_GHEG_1450_MONOMER

Subsystem: Benzoxazinoid biosynthesis